Cofactor and Prosthetic Group Biosynthesis in an organism or community that the file does not name
Subsystem of NceranaeBRL01 (maureencarey/paradigm), a genome-scale metabolic model of an organism or community that the file does not name. It holds 24 reactions and 18 genes.
The model file names no subsystems; reactions are grouped by the subsystem or pathway that their identifiers have in BiGG, VMH, KEGG or MetaCyc, so a group may be only a fragment of its pathway.

reaction | equation | compartment | EC | gene rule | PMID
E4PD: Erythrose 4-phosphate dehydrogenase | D-Erythrose 4-phosphate + H2O + Nicotinamide adenine dinucleotide => 4-Phospho-D-erythronate + 2 H+ + Nicotinamide adenine dinucleotide - reduced | cytoplasm | 1.2.1.72 | NCER_101501-t26_1-p1 | -
GLUTRS: Glutamyl-tRNA synthetase | ATP + L-Glutamate + TRNA (Glu) => AMP + L-Glutamyl-tRNA(Glu) + Diphosphate | cytoplasm | 6.1.1.17, 6.1.1.24 | NCER_102160-t26_1-p1 | -
GTHOr: Glutathione oxidoreductase | Oxidized glutathione + H+ + Nicotinamide adenine dinucleotide phosphate - reduced => 2 Reduced glutathione + Nicotinamide adenine dinucleotide phosphate | cytoplasm | 1.8.1.7 | NCER_101563-t26_1-p1 | -
MPTSS: Molybdopterin synthase sulfurylase | ATP + H+ + MoaD Protein with carboxylate => MoaD Protein with bound AMP + Diphosphate | cytoplasm | - | NCER_101207-t26_1-p1 | -
MOADSUx: MoaD sulfuration (nadh, assumed) | IscS with bound sulfur + MoaD Protein with bound AMP + Nicotinamide adenine dinucleotide - reduced => AMP + IscS sulfur acceptor protein + MoaD Protein with thiocarboxylate + Nicotinamide adenine dinucleotide | cytoplasm | - | NCER_100398-t26_1-p1 | -
ICYSDS: ISC Cysteine desulfuration | L-Cysteine + IscS sulfur acceptor protein => L-Alanine + IscS with bound sulfur | cytoplasm | - | NCER_100398-t26_1-p1 | -
AOXSr: 8-amino-7-oxononanoate synthase | L-Alanine + H+ + Pimeloyl-CoA => 8-Amino-7-oxononanoate + CO2 + Coenzyme A | cytoplasm | 2.3.1.47 | NCER_100379-t26_1-p1 | -
I2FE2SS: ISC [2Fe-2S] Synthesis | Flavin adenine dinucleotide reduced + 2 Fe2+ + 2 IscS with bound sulfur + IscU scaffold protein => Flavin adenine dinucleotide oxidized + 6 H+ + 2 IscS sulfur acceptor protein + IscU with bound [2Fe-2S] cluster | cytoplasm | - | NCER_100398-t26_1-p1 | -
I2FE2SS2: ISC [2Fe-2S] Synthesis II | Flavin adenine dinucleotide reduced + 2 Fe2+ + 2 IscS with bound sulfur + IscU with bound [2Fe-2S] cluster => Flavin adenine dinucleotide oxidized + 6 H+ + 2 IscS sulfur acceptor protein + IscU with two bound [2Fe-2S] clusters | cytoplasm | - | NCER_100398-t26_1-p1 | -
I2FE2SR: ISC [2Fe-2S] regeneration | [2Fe-1S] desulfurated iron-sulfur cluster + IscS with bound sulfur + IscU scaffold protein => 4 H+ + IscS sulfur acceptor protein + IscU with bound [2Fe-2S] cluster | cytoplasm | - | NCER_100398-t26_1-p1 | -
THZPSN3: Thiazole phosphate synthesis | ATP + Dehydroglycine + 1-deoxy-D-xylulose 5-phosphate + H+ + IscS with bound sulfur + Nicotinamide adenine dinucleotide phosphate - reduced => 4-Methyl-5-(2-phosphoethyl)-thiazole + AMP + CO2 + 2 H2O + IscS sulfur acceptor protein + Nicotinamide adenine dinucleotide phosphate + Diphosphate | cytoplasm | - | (NCER_100398-t26_1-p1 and NCER_101517-t26_1-p1) or NCER_100398-t26_1-p1 or NCER_101517-t26_1-p1 | -
NADK: NAD kinase | ATP + Nicotinamide adenine dinucleotide => ADP + H+ + Nicotinamide adenine dinucleotide phosphate | cytoplasm | 2.7.1.23 | NCER_100535-t26_1-p1 | -
PANTS: Pantothenate synthase | Beta-Alanine + ATP + (R)-Pantoate => AMP + H+ + (R)-Pantothenate + Diphosphate | cytoplasm | 6.3.2.1 | NCER_101209-t26_1-p1 | -
THZPSN: Thiazole phosphate synthesis | ATP + L-Cysteine + 1-deoxy-D-xylulose 5-phosphate + L-Tyrosine => 4-Hydroxy-benzyl alcohol + 4-Methyl-5-(2-phosphoethyl)-thiazole + L-Alanine + AMP + CO2 + H2O + H+ + Diphosphate | cytoplasm | - | (NCER_100398-t26_1-p1 and NCER_101517-t26_1-p1) or NCER_100398-t26_1-p1 or NCER_101517-t26_1-p1 | -
FLVR: Flavin reductase | H+ + Nicotinamide adenine dinucleotide phosphate - reduced + Riboflavin => Nicotinamide adenine dinucleotide phosphate + Reduced riboflavin | cytoplasm | 1.5.1.41, 1.5.1.30 | NCER_100157-t26_1-p1 | -
FMNRx2: FMN reductase | FMN + H+ + Nicotinamide adenine dinucleotide phosphate - reduced => Reduced FMN + Nicotinamide adenine dinucleotide phosphate | cytoplasm | 1.5.1.-, 1.5.1.39, 1.5.1.38 | NCER_100157-t26_1-p1 | -
IPDDI: Isopentenyl-diphosphate D-isomerase | Isopentenyl diphosphate => Dimethylallyl diphosphate | cytoplasm | 5.3.3.2 | NCER_101544-t26_1-p1 | -
FADRx2: FAD reductase | Flavin adenine dinucleotide oxidized + H+ + Nicotinamide adenine dinucleotide phosphate - reduced => Flavin adenine dinucleotide reduced + Nicotinamide adenine dinucleotide phosphate | cytoplasm | 1.5.1.45, 1.5.1.30 | NCER_100157-t26_1-p1 | -
GLUCYS: Gamma-glutamylcysteine synthetase | ATP + L-Cysteine + L-Glutamate => ADP + Gamma-L-Glutamyl-L-cysteine + H+ + Phosphate | cytoplasm | 6.3.2.2 | NCER_101912-t26_1-p1 | -
GRTT: Geranyltranstransferase | Geranyl diphosphate + Isopentenyl diphosphate => Farnesyl diphosphate + Diphosphate | cytoplasm | 2.5.1.10 | NCER_100483-t26_1-p1 or NCER_101910-t26_1-p1 | -
UDCPDPS: Undecaprenyl diphosphate synthase | Farnesyl diphosphate + 8 Isopentenyl diphosphate => 8 Diphosphate + Undecaprenyl diphosphate | cytoplasm | 2.5.1.31 | NCER_100483-t26_1-p1 | -
DNTPPA: Dihydroneopterin triphosphate pyrophosphatase | 2-Amino-4-hydroxy-6-(erythro-1,2,3-trihydroxypropyl)dihydropteridine triphosphate + H2O => Dihydroneopterin monophosphate + H+ + Diphosphate | cytoplasm | 3.6.1.67 | NCER_100319-t26_1-p1 or NCER_101005-t26_1-p1 or NCER_101270-t26_1-p1 | -
DNMPPA: Dihydroneopterin monophosphate dephosphorylase | Dihydroneopterin monophosphate + H2O => Dihydroneopterin + Phosphate | cytoplasm | 3.6.1.- | NCER_100319-t26_1-p1 or NCER_101005-t26_1-p1 or NCER_101270-t26_1-p1 | -
SUCBZL: O-succinylbenzoate-CoA ligase | ATP + Coenzyme A + O-Succinylbenzoate => AMP + Diphosphate + O-Succinylbenzoyl-CoA | cytoplasm | 6.2.1.26 | NCER_101315-t26_1-p1 | -

Genes: NCER_101501-t26_1-p1, NCER_102160-t26_1-p1, NCER_101563-t26_1-p1, NCER_100398-t26_1-p1, NCER_101207-t26_1-p1, NCER_100535-t26_1-p1, NCER_101209-t26_1-p1, NCER_101517-t26_1-p1, NCER_100319-t26_1-p1, NCER_101005-t26_1-p1, NCER_101270-t26_1-p1, NCER_100157-t26_1-p1, NCER_101544-t26_1-p1, NCER_100483-t26_1-p1, NCER_100379-t26_1-p1, NCER_101912-t26_1-p1, NCER_101910-t26_1-p1, NCER_101315-t26_1-p1